One subsystem of lane821s003042_shovill (franciscozorrilla/soil_auxo), a genome-scale metabolic model of an organism or community that the file does not name: 22 reactions and 23 genes.
The model file names no subsystems; reactions are grouped by the subsystem or pathway that their identifiers have in BiGG, VMH, KEGG or MetaCyc, so a group may be only a fragment of its pathway.

1. Aspartate carbamoyltransferase, EC 2.1.3.2
   L-Aspartate + Carbamoyl phosphate → N-Carbamoyl-L-aspartate + H+ + Phosphate  (cytosol)
   Genes: contig00001_1732

2. Dihydroorotase, EC 3.5.2.3
   (S)-Dihydroorotate + H2O ⇌ N-Carbamoyl-L-aspartate + H+  (cytosol)
   Genes: contig00001_1731

3. CTP synthase (glutamine), EC 6.3.4.2
   ATP + L-Glutamine + H2O + UTP → ADP + CTP + L-Glutamate + 2 H+ + Phosphate  (cytosol)
   Genes: contig00002_423

4. Dihydoorotic acid dehydrogenase  irreversible, EC 1.3.99.11
   (S)-Dihydroorotate + O2 → Hydrogen peroxide + Orotate  (cytosol)
   Genes: contig00001_1727 and contig00001_1728

5. Orotate phosphoribosyltransferase, EC 2.4.2.10
   Orotidine 5'-phosphate + Diphosphate ⇌ Orotate + 5-Phospho-alpha-D-ribose 1-diphosphate  (cytosol)
   Genes: contig00001_1725

6. Glutamine phosphoribosyldiphosphate amidotransferase, EC 2.4.2.14
   L-Glutamine + H2O + 5-Phospho-alpha-D-ribose 1-diphosphate → L-Glutamate + Diphosphate + 5-Phospho-beta-D-ribosylamine  (cytosol)
   Genes: contig00007_10

7. Phosphoribosylglycinamide synthase, EC 6.3.4.13
   ATP + Glycine + 5-Phospho-beta-D-ribosylamine ⇌ ADP + N1-(5-Phospho-D-ribosyl)glycinamide + H+ + Phosphate  (cytosol)
   Genes: contig00001_1199 or contig00007_14

8. Phosphoribosylglycinamide formyltransferase, EC 2.1.2.2
   10-Formyltetrahydrofolate + N1-(5-Phospho-D-ribosyl)glycinamide ⇌ N2-Formyl-N1-(5-phospho-D-ribosyl)glycinamide + H+ + 5,6,7,8-Tetrahydrofolate  (cytosol)
   Genes: contig00007_12

9. Phosphoribosylaminoimidazolecarboxamide formyltransferase, EC 2.1.2.3
   10-Formyltetrahydrofolate + 5-Amino-1-(5-Phospho-D-ribosyl)imidazole-4-carboxamide ⇌ 5-Formamido-1-(5-phospho-D-ribosyl)imidazole-4-carboxamide + 5,6,7,8-Tetrahydrofolate  (cytosol)
   Genes: contig00007_13

10. IMP cyclohydrolase, EC 2.1.2.3, 3.5.4.10
   H2O + IMP ⇌ 5-Formamido-1-(5-phospho-D-ribosyl)imidazole-4-carboxamide  (cytosol)
   Genes: contig00007_13

11. GAR transformylase-T, EC 2.1.2.-
   ATP + Formate + N1-(5-Phospho-D-ribosyl)glycinamide → ADP + N2-Formyl-N1-(5-phospho-D-ribosyl)glycinamide + H+ + Phosphate  (cytosol)
   Genes: contig00002_42

12. Orotidine-5'-phosphate decarboxylase, EC 4.1.1.23
   H+ + Orotidine 5'-phosphate → CO2 + UMP  (cytosol)
   Genes: contig00001_1726

13. Phosphoribosylaminoimidazole synthase, EC 6.3.3.1
   ATP + 2-(Formamido)-N1-(5-phospho-D-ribosyl)acetamidine → ADP + 5-amino-1-(5-phospho-D-ribosyl)imidazole + H+ + Phosphate  (cytosol)
   Genes: contig00007_11

14. Phosphoribosylaminoimidazolesuccinocarboxamide synthase, EC 6.3.2.6
   5-amino-1-(5-phospho-D-ribosyl)imidazole-4-carboxylate + L-Aspartate + ATP → (S)-2-[5-Amino-1-(5-phospho-D-ribosyl)imidazole-4-carboxamido]succinate + ADP + H+ + Phosphate  (cytosol)
   Genes: contig00007_6

15. Adenylosuccinate lyase, EC 4.3.2.2
   (S)-2-[5-Amino-1-(5-phospho-D-ribosyl)imidazole-4-carboxamido]succinate ⇌ 5-Amino-1-(5-Phospho-D-ribosyl)imidazole-4-carboxamide + Fumarate  (cytosol)
   Genes: contig00007_5

16. Adenylsuccinate lyase, EC 4.3.2.2
   N6-(1,2-Dicarboxyethyl)-AMP ⇌ AMP + Fumarate  (cytosol)
   Genes: contig00007_5

17. YUMP synthetase
   Alpha-D-Ribose 5-phosphate + Uracil ⇌ H2O + Pseudouridine 5 phosphate  (cytosol)

18. Adenylosuccinate synthase, EC 6.3.4.4
   L-Aspartate + GTP + IMP → N6-(1,2-Dicarboxyethyl)-AMP + GDP + 2 H+ + Phosphate  (cytosol)
   Genes: contig00002_554

19. Guanylate kinase  GMPdATP, EC 2.7.4.8
   DATP + GMP ⇌ DADP + GDP  (cytosol)
   Genes: contig00001_1719

20. GMP reductase, EC 1.7.1.7
   GMP + 2 H+ + NADPH → IMP + NADP+ + Ammonium  (cytosol)
   Genes: contig00001_218

21. IMP dehydrogenase, EC 1.1.1.205
   H2O + IMP + NAD+ → H+ + NADH + Xanthosine 5'-phosphate  (cytosol)
   Genes: contig00001_1306 or contig00001_2175 or contig00012_2

22. GMP synthase, EC 6.3.5.2
   ATP + L-Glutamine + H2O + Xanthosine 5'-phosphate → AMP + L-Glutamate + GMP + 2 H+ + Diphosphate  (cytosol)
   Genes: contig00010_4

Genes: contig00007_5, contig00002_554, contig00007_13, contig00001_1732, contig00002_423, contig00001_1727, contig00001_1728, contig00001_1731, contig00007_12, contig00002_42, contig00001_1719, contig00007_10, contig00001_218, contig00010_4, contig00001_1306, contig00001_2175, contig00012_2, contig00001_1726, contig00001_1725, contig00001_1199, contig00007_14, contig00007_11, contig00007_6

Subsystem: Purine and Pyrimidine Biosynthesis